EMBL GEMs Lactobacillus farciminis KCTC 3681 DSM 20184: Cysteine Metabolism
Organism: Lactobacillus farciminis KCTC 3681 DSM 20184
12 reactions and 8 genes.
The model file names no subsystems; reactions are grouped by the subsystem or pathway that their identifiers have in BiGG, VMH, KEGG or MetaCyc, so a group may be only a fragment of its pathway.

1. Alanyl aminopeptidase (cys-gly) (AMPTASECG), EC 3.4.13.18
   Cys-Gly + H2O → L-Cysteine + Glycine  (cytosol)
   Genes: LF20184_RS01345 or LF20184_RS08070

2. Cysteine synthase  Thiosulfate (AHSERL4), EC 2.5.1.47, 2.5.1.49, 4.2.99.8
   O-Acetyl-L-serine + Reduced thioredoxin + Thiosulfate ⇌ Acetate + L-Cysteine + H+ + Sulfite + Oxidized thioredoxin  (cytosol)
   Genes: cysK

3. Cysteine Desulfhydrase (CYSDS), EC 4.4.1.8
   L-Cysteine + H2O → Hydrogen sulfide + Ammonium + Pyruvate  (cytosol)
   Genes: LF20184_RS00880

4. Cysteine synthase (CYSS), EC 2.5.1.65
   O-Acetyl-L-serine + Hydrogen sulfide → Acetate + L-Cysteine + H+  (cytosol)
   Genes: cysK

5. Cysteine desulfurase (CYSDSF)
   L-Cysteine → L-Alanine + Sulfur  (cytosol)
   Genes: LF20184_RS08070

6. Cysteine synthase (CYSS_2), EC 2.5.1.47, 2.5.1.65
   O-Acetyl-L-serine + Hydrogen sulfide → Acetate + L-Cysteine  (cytosol)
   Genes: cysK

7. Sulfate adenyltransferase (SADT2), EC 2.7.7.4
   ATP + GTP + H2O + Sulfate → Adenosine 5'-phosphosulfate + GDP + Phosphate + Diphosphate  (cytosol)
   Genes: tuf

8. Adenylyl-sulfate kinase (ADSK), EC 2.7.1.25
   Adenosine 5'-phosphosulfate + ATP → ADP + H+ + 3'-Phosphoadenylyl sulfate  (cytosol)
   Genes: LF20184_RS02505

9. Phosphoadenylyl-sulfate reductase (thioredoxin) (PAPSR), EC 1.8.4.8
   3'-Phosphoadenylyl sulfate + Reduced thioredoxin → 2 H+ + Adenosine 3',5'-bisphosphate + Sulfite + Oxidized thioredoxin  (cytosol)
   Genes: trxA

10. 3',5'-bisphosphate nucleotidase (BPNT), EC 3.1.3.7
   H2O + Adenosine 3',5'-bisphosphate → AMP + Phosphate  (cytosol)

11. Serine O-acetyltransferase (SERAT), EC 2.3.1.30
   Acetyl-CoA + L-Serine ⇌ O-Acetyl-L-serine + CoA  (cytosol)
   Genes: LF20184_RS12295

12. O-acetyl-L-serine sulfhydrylase (SLCYSS), EC 2.5.1.47
   O-Acetyl-L-serine + Thiosulfate → Acetate + S-Sulfo-L-cysteine  (cytosol)
   Genes: cysK